Pathway: Carbon metabolism - Vagococcus hydrophili
KEGG pathway vhy01200
Organism: Vagococcus hydrophili (Prokaryotes > Bacteria > Bacilli > Vagococcus)
Genes are placed on KEGG's reference pathway by orthology. The organism may not use every step.
Class: Pathway map

Carbon metabolism is the most basic aspect of life. This map presents an overall view of central carbon metabolism, where the number of carbons is shown for each compound denoted by a circle, excluding a cofactor (CoA, CoM, THF, or THMPT) that is replaced by an asterisk. The map contains carbon utilization pathways of glycolysis (map00010), pentose phosphate pathway (map00030), and citrate cycle (map00020), and six known carbon fixation pathways (map00710 and map00720) as well as some pathways of methane metabolism (map00680). The six carbon fixation pathways are: (1) reductive pentose phosphate cycle (Calvin cycle) in plants and cyanobacteria that perform oxygenic photosynthesis, (2) reductive citrate cycle in photosynthetic green sulfur bacteria and some chemolithoautotrophs, (3) 3-hydroxypropionate bi-cycle in photosynthetic green nonsulfur bacteria, two variants of 4-hydroxybutyrate pathways in Crenarchaeota called (4) hydroxypropionate-hydroxybutyrate cycle and (5) dicarboxylate-hydroxybutyrate cycle, and (6) reductive acetyl-CoA pathway in methanogenic bacteria.

## Glycolysis (Embden-Meyerhof pathway), glucose => pyruvate (module M00001, complete in this genome)
(1) alpha-D-Glucose => alpha-D-Glucose 6-phosphate. ATP + alpha-D-Glucose <=> ADP + alpha-D-Glucose 6-phosphate (R01786, EC 2.7.1.2). Catalysed by glucokinase: G7082_14150.
(2) alpha-D-Glucose 6-phosphate <=> D-Fructose 6-phosphate (R13199, EC 5.3.1.9). Catalysed by glucose-6-phosphate isomerase: G7082_11850.
(3) D-Fructose 6-phosphate => D-Fructose 1,6-bisphosphate. ATP + D-Fructose 6-phosphate <=> ADP + D-Fructose 1,6-bisphosphate (R00756, EC 2.7.1.11). Catalysed by 6-phosphofructokinase 1: pfkA (G7082_13180).
(4) D-Fructose 1,6-bisphosphate <=> Glycerone phosphate + D-Glyceraldehyde 3-phosphate (R01068, EC 4.1.2.13). Catalysed by fructose-bisphosphate aldolase, class I: G7082_10955; fructose-bisphosphate aldolase, class II: G7082_00475.
(5) Glycerone phosphate <=> D-Glyceraldehyde 3-phosphate. D-Glyceraldehyde 3-phosphate <=> Glycerone phosphate (R01015, EC 5.3.1.1). Catalysed by triosephosphate isomerase (TIM): G7082_01220.
(6) D-Glyceraldehyde 3-phosphate <=> 3-Phospho-D-glyceroyl phosphate. D-Glyceraldehyde 3-phosphate + Orthophosphate + NAD+ <=> 3-Phospho-D-glyceroyl phosphate + NADH + H+ (R01061, EC 1.2.1.12). Catalysed by glyceraldehyde 3-phosphate dehydrogenase (phosphorylating): gap (G7082_01230).
(7) 3-Phospho-D-glyceroyl phosphate <=> 3-Phospho-D-glycerate. ATP + 3-Phospho-D-glycerate <=> ADP + 3-Phospho-D-glyceroyl phosphate (R01512, EC 2.7.2.3). Catalysed by phosphoglycerate kinase: G7082_01225.
(8) 3-Phospho-D-glycerate <=> 2-Phospho-D-glycerate. 2-Phospho-D-glycerate <=> 3-Phospho-D-glycerate (R01518, EC 5.4.2.11, 5.4.2.12). Catalysed by 2,3-bisphosphoglycerate-dependent phosphoglycerate mutase: gpmA (G7082_05575), G7082_06640; 2,3-bisphosphoglycerate-independent phosphoglycerate mutase: G7082_01215.
(9) 2-Phospho-D-glycerate <=> Phosphoenolpyruvate. 2-Phospho-D-glycerate <=> Phosphoenolpyruvate + H2O (R00658, EC 4.2.1.11). Catalysed by enolase 1/2/3: eno (G7082_01210).
(10) Phosphoenolpyruvate => Pyruvate. ATP + Pyruvate <=> ADP + Phosphoenolpyruvate (R00200, EC 2.7.1.40). Catalysed by pyruvate kinase: pyk (G7082_13175).

## Pentose phosphate pathway, oxidative phase, glucose-6P => ribulose-5P (module M00006, complete in this genome)
(1) beta-D-Glucose 6-phosphate => D-Glucono-1,5-lactone 6-phosphate. beta-D-Glucose 6-phosphate + NADP+ <=> D-Glucono-1,5-lactone 6-phosphate + NADPH + H+ (R02736, EC 1.1.1.363, 1.1.1.49). Catalysed by glucose-6-phosphate 1-dehydrogenase: G7082_02700. Alternatively: beta-D-Glucose 6-phosphate + NAD+ <=> D-Glucono-1,5-lactone 6-phosphate + NADH + H+ (R10907, EC 1.1.1.363). Catalysed by glucose-6-phosphate 1-dehydrogenase: G7082_02700.
(2) D-Glucono-1,5-lactone 6-phosphate => 6-Phospho-D-gluconate. D-Glucono-1,5-lactone 6-phosphate + H2O <=> 6-Phospho-D-gluconate (R02035, EC 3.1.1.31). Catalysed by 6-phosphogluconolactonase: G7082_10850.
(3) 6-Phospho-D-gluconate => D-Ribulose 5-phosphate. 6-Phospho-D-gluconate + NADP+ <=> D-Ribulose 5-phosphate + CO2 + NADPH + H+ (R01528, EC 1.1.1.44). Catalysed by 6-phosphogluconate dehydrogenase: gnd (G7082_07210), gndA (G7082_13835). Alternatively: 6-Phospho-D-gluconate + NAD+ <=> D-Ribulose 5-phosphate + CO2 + NADH + H+ (R10221, EC 1.1.1.343). Catalysed by 6-phosphogluconate dehydrogenase: gnd, gndA.

## Formaldehyde assimilation, ribulose monophosphate pathway (module M00345, complete in this genome)
(1) D-Ribulose 5-phosphate + Formaldehyde <=> D-arabino-Hex-3-ulose 6-phosphate (R05338, EC 4.1.2.43). Catalysed by 3-hexulose-6-phosphate synthase: G7082_07465.
(2) D-arabino-Hex-3-ulose 6-phosphate <=> D-Fructose 6-phosphate (R05339, EC 5.3.1.27). Catalysed by 6-phospho-3-hexuloisomerase: hxlB (G7082_07470).
(3) D-Fructose 6-phosphate => D-Fructose 1,6-bisphosphate. Reaction R00756 (pfkA), as in step 3 of module M00001.
(4) D-Fructose 1,6-bisphosphate <=> D-Glyceraldehyde 3-phosphate. Reaction R01068 (G7082_10955, G7082_00475), as in step 4 of module M00001.

## Glycine cleavage system (module M00621, complete in this genome)
(1) Glycine + Lipoylprotein <=> [Protein]-S8-aminomethyldihydrolipoyllysine + CO2 (R03425, EC 1.4.4.2). Catalysed by glycine cleavage system P protein (glycine dehydrogenase) subunit 1: G7082_13400; glycine cleavage system P protein (glycine dehydrogenase) subunit 2: G7082_13395.
(2) [Protein]-S8-aminomethyldihydrolipoyllysine + Tetrahydrofolate <=> Dihydrolipoylprotein + 5,10-Methylenetetrahydrofolate + Ammonia (R04125, EC 2.1.2.10). Catalysed by glycine cleavage system T protein (aminomethyltransferase): gcvT (G7082_13410).
(3) Dihydrolipoylprotein => Lipoylprotein. Dihydrolipoylprotein + NAD+ <=> Lipoylprotein + NADH + H+ (R03815, EC 1.8.1.4). Catalysed by dihydrolipoyl dehydrogenase: lpdA (G7082_01310), lpdA (G7082_10525), lpdA (G7082_12780), lpdA (G7082_14715).
(4) From the substrate of step 2: Glycine + Tetrahydrofolate => Ammonia + 5,10-Methylenetetrahydrofolate. Glycine + Tetrahydrofolate + NAD+ <=> 5,10-Methylenetetrahydrofolate + Ammonia + CO2 + NADH + H+ (R01221, EC 1.4.1.27). Catalysed by glycine cleavage system P protein (glycine dehydrogenase) subunit 1: G7082_13400; glycine cleavage system P protein (glycine dehydrogenase) subunit 2: G7082_13395; dihydrolipoyl dehydrogenase: lpdA; glycine cleavage system T protein (aminomethyltransferase): gcvT; glycine cleavage system H protein: G7082_10400, gcvH (G7082_13405).

## Pyruvate oxidation, pyruvate => acetyl-CoA (module M00307, complete in this genome)
(1) Pyruvate + Thiamin diphosphate => 2-(alpha-Hydroxyethyl)thiamine diphosphate. Pyruvate + Thiamin diphosphate <=> 2-(alpha-Hydroxyethyl)thiamine diphosphate + CO2 (R00014, EC 1.2.4.1). Catalysed by pyruvate dehydrogenase E1 component subunit alpha: pdhA (G7082_10510), pdhA (G7082_12770); pyruvate dehydrogenase E1 component subunit beta: G7082_10515, G7082_12765.
(2) 2-(alpha-Hydroxyethyl)thiamine diphosphate + Enzyme N6-(lipoyl)lysine <=> [Dihydrolipoyllysine-residue acetyltransferase] S-acetyldihydrolipoyllysine + Thiamin diphosphate (R03270, EC 1.2.4.1). Catalysed by pyruvate dehydrogenase E1 component subunit alpha: pdhA; pyruvate dehydrogenase E1 component subunit beta: G7082_10515, G7082_12765.
(3) [Dihydrolipoyllysine-residue acetyltransferase] S-acetyldihydrolipoyllysine => Acetyl-CoA + Enzyme N6-(dihydrolipoyl)lysine. Acetyl-CoA + Enzyme N6-(dihydrolipoyl)lysine <=> CoA + [Dihydrolipoyllysine-residue acetyltransferase] S-acetyldihydrolipoyllysine (R02569, EC 2.3.1.12). Catalysed by pyruvate dehydrogenase E2 component (dihydrolipoyllysine-residue acetyltransferase): G7082_01295, G7082_10520, G7082_12760.
- Alternative to steps 1-3: Pyruvate => Acetyl-CoA. Pyruvate + CoA + NAD+ <=> Acetyl-CoA + CO2 + NADH + H+ (R00209, EC 1.2.1.104). Catalysed by pyruvate dehydrogenase E1 component subunit alpha: pdhA; pyruvate dehydrogenase E1 component subunit beta: G7082_10515, G7082_12765; dihydrolipoyl dehydrogenase: lpdA; pyruvate dehydrogenase E2 component (dihydrolipoyllysine-residue acetyltransferase): G7082_01295, G7082_10520, G7082_12760. Alternatively: 2 Reduced ferredoxin + Acetyl-CoA + CO2 + 2 H+ <=> 2 Oxidized ferredoxin + Pyruvate + CoA (R01196, EC 1.2.7.1). Catalysed by pyruvate-ferredoxin/flavodoxin oxidoreductase: nifJ (G7082_01080). Alternatively: Pyruvate + CoA + Oxidized flavodoxin <=> Acetyl-CoA + CO2 + Reduced flavodoxin (R10866, EC 1.2.8.1). Catalysed by pyruvate-ferredoxin/flavodoxin oxidoreductase: nifJ.
(4) Enzyme N6-(dihydrolipoyl)lysine => Enzyme N6-(lipoyl)lysine. Enzyme N6-(dihydrolipoyl)lysine + NAD+ <=> Enzyme N6-(lipoyl)lysine + NADH + H+ (R07618, EC 1.8.1.4). Catalysed by dihydrolipoyl dehydrogenase: lpdA.

## Phosphate acetyltransferase-acetate kinase pathway, acetyl-CoA => acetate (module M00579, complete in this genome)
(1) Acetyl-CoA <=> Acetyl phosphate. Acetyl-CoA + Orthophosphate <=> CoA + Acetyl phosphate (R00230, EC 2.3.1.8). Catalysed by phosphate acetyltransferase: pta (G7082_07010); putative phosphotransacetylase: G7082_08995.
(2) Acetyl phosphate <=> Acetate. ATP + Acetate <=> ADP + Acetyl phosphate (R00315, EC 2.7.2.1). Catalysed by acetate kinase: G7082_00715, G7082_03680.

## Pentose phosphate pathway (Pentose phosphate cycle) (module M00004, partly present)
(1) beta-D-Glucose 6-phosphate => D-Glucono-1,5-lactone 6-phosphate. Reaction R02736 (G7082_02700), as in step 1 of module M00006. Alternatively: Reaction R10907 (G7082_02700), as in step 1 of module M00006.
(2) D-Glucono-1,5-lactone 6-phosphate => 6-Phospho-D-gluconate. Reaction R02035 (G7082_10850), as in step 2 of module M00006.
(3) 6-Phospho-D-gluconate => D-Ribulose 5-phosphate. Reaction R01528 (gnd, gndA), as in step 3 of module M00006. Alternatively: Reaction R10221 (gnd, gndA), as in step 3 of module M00006.
(4) D-Ribulose 5-phosphate <=> D-Xylulose 5-phosphate (R01529, EC 5.1.3.1). Catalysed by ribulose-phosphate 3-epimerase: G7082_04205.
(5) From the product of step 3: D-Ribulose 5-phosphate <=> D-Ribose 5-phosphate. D-Ribose 5-phosphate <=> D-Ribulose 5-phosphate (R01056, EC 5.3.1.6). Catalysed by ribose 5-phosphate isomerase A: rpiA (G7082_05580).
(6) D-Ribose 5-phosphate + D-Xylulose 5-phosphate <=> Sedoheptulose 7-phosphate + D-Glyceraldehyde 3-phosphate. Sedoheptulose 7-phosphate + D-Glyceraldehyde 3-phosphate <=> D-Ribose 5-phosphate + D-Xylulose 5-phosphate (R01641, EC 2.2.1.1). Catalysed by transketolase: tkt (G7082_10650).
(7) Sedoheptulose 7-phosphate + D-Glyceraldehyde 3-phosphate <=> D-Erythrose 4-phosphate + D-Fructose 6-phosphate. Reaction R08575. No gene is listed for this step.
(8) D-Erythrose 4-phosphate + D-Xylulose 5-phosphate <=> D-Fructose 6-phosphate + D-Glyceraldehyde 3-phosphate. D-Fructose 6-phosphate + D-Glyceraldehyde 3-phosphate <=> D-Erythrose 4-phosphate + D-Xylulose 5-phosphate (R01067, EC 2.2.1.1). Catalysed by transketolase: tkt.
(9) D-Fructose 6-phosphate <=> alpha-D-Glucose 6-phosphate. Reaction R13199 (G7082_11850), as in step 2 of module M00001.
(10) alpha-D-Glucose 6-phosphate <=> beta-D-Glucose 6-phosphate (R02739, EC 5.3.1.9). Catalysed by glucose-6-phosphate isomerase: G7082_11850.

## Semi-phosphorylative Entner-Doudoroff pathway, gluconate => glycerate-3P (module M00308, partly present)
(1) D-Gluconic acid => 2-Dehydro-3-deoxy-D-gluconate. Reaction R01538. No gene is listed for this step.
(2) 2-Dehydro-3-deoxy-D-gluconate => 2-Dehydro-3-deoxy-6-phospho-D-gluconate. ATP + 2-Dehydro-3-deoxy-D-gluconate <=> ADP + 2-Dehydro-3-deoxy-6-phospho-D-gluconate (R01541, EC 2.7.1.45). Catalysed by 2-dehydro-3-deoxygluconokinase: G7082_07460.
(3) 2-Dehydro-3-deoxy-6-phospho-D-gluconate <=> D-Glyceraldehyde 3-phosphate + Pyruvate (R05605, EC 4.1.2.14). Catalysed by 2-dehydro-3-deoxyphosphogluconate aldolase / (4S)-4-hydroxy-2-oxoglutarate aldolase: eda (G7082_07475).
(4) D-Glyceraldehyde 3-phosphate <=> 3-Phospho-D-glyceroyl phosphate. Reaction R01061 (gap), as in step 6 of module M00001.
(5) 3-Phospho-D-glyceroyl phosphate <=> 3-Phospho-D-glycerate. Reaction R01512 (G7082_01225), as in step 7 of module M00001.

## Further reactions
- Acetyl-CoA => Malonyl-CoA. ATP + Acetyl-CoA + HCO3- <=> ADP + Orthophosphate + Malonyl-CoA (R00742, EC 6.4.1.2). Catalysed by acetyl-CoA carboxylase, biotin carboxylase subunit: G7082_11640; acetyl-CoA carboxylase carboxyl transferase subunit alpha: G7082_11650; acetyl-CoA carboxylase carboxyl transferase subunit beta: G7082_11645; acetyl-CoA carboxylase biotin carboxyl carrier protein: accB (G7082_11630).
- Acetoacetyl-CoA <=> Acetyl-CoA. 2 Acetyl-CoA <=> CoA + Acetoacetyl-CoA (R00238, EC 2.3.1.9). Catalysed by acetyl-CoA C-acetyltransferase: G7082_03440, G7082_10500, G7082_14625.
- (R)-3-Hydroxybutanoyl-CoA <=> Crotonoyl-CoA. (R)-3-Hydroxybutanoyl-CoA <=> Crotonoyl-CoA + H2O (R03027, EC 4.2.1.55). Catalysed by 3-hydroxybutyryl-CoA dehydratase: G7082_11880, G7082_14615.
- D-Erythrose 4-phosphate + Glycerone phosphate => Sedoheptulose 1,7-bisphosphate. Sedoheptulose 1,7-bisphosphate <=> Glycerone phosphate + D-Erythrose 4-phosphate (R01829, EC 4.1.2.13). Catalysed by fructose-bisphosphate aldolase, class I: G7082_10955; fructose-bisphosphate aldolase, class II: G7082_00475.
- Pyruvate => Phosphoenolpyruvate. ATP + Pyruvate + Orthophosphate <=> AMP + Phosphoenolpyruvate + Diphosphate (R00206, EC 2.7.9.1). Catalysed by pyruvate, orthophosphate dikinase: ppdK (G7082_00395).
- Pyruvate => Oxaloacetate. ATP + Pyruvate + HCO3- <=> ADP + Orthophosphate + Oxaloacetate (R00344, EC 6.4.1.1). Catalysed by pyruvate carboxylase: G7082_11400.
- Glycine => L-Serine. 5,10-Methylenetetrahydrofolate + Glycine + H2O <=> Tetrahydrofolate + L-Serine (R00945, EC 2.1.2.1). Catalysed by glycine hydroxymethyltransferase: G7082_10890.
- (S)-Malate <=> Pyruvate. (S)-Malate + NAD+ <=> Pyruvate + CO2 + NADH + H+ (R00214, EC 1.1.1.38). Catalysed by malate dehydrogenase (oxaloacetate-decarboxylating): G7082_06005, G7082_08845, G7082_13455.
- Formate + Tetrahydrofolate => 10-Formyltetrahydrofolate. Tetrahydrofolate + Formate + ATP <=> ADP + Orthophosphate + 10-Formyltetrahydrofolate (R00943, EC 6.3.4.3). Catalysed by formate--tetrahydrofolate ligase: G7082_10060.
- 10-Formyltetrahydrofolate => 5,10-Methenyltetrahydrofolate. 5,10-Methenyltetrahydrofolate + H2O <=> 10-Formyltetrahydrofolate + H+ (R01655, EC 3.5.4.9). Catalysed by methylenetetrahydrofolate dehydrogenase (NADP+) / methenyltetrahydrofolate cyclohydrolase: folD (G7082_02825), G7082_13515; methenyltetrahydrofolate cyclohydrolase: G7082_10055.
- 5,10-Methenyltetrahydrofolate => 5,10-Methylenetetrahydrofolate. 5,10-Methylenetetrahydrofolate + NADP+ <=> 5,10-Methenyltetrahydrofolate + NADPH (R01220, EC 1.5.1.5). Catalysed by methylenetetrahydrofolate dehydrogenase (NADP+) / methenyltetrahydrofolate cyclohydrolase: folD, G7082_13515.
- 3-Oxopropanoate => Acetyl-CoA. 3-Oxopropanoate + CoA + NAD+ <=> Acetyl-CoA + CO2 + NADH + H+ (R00705, EC 1.2.1.18, 1.2.1.27). Catalysed by malonate-semialdehyde dehydrogenase (acetylating) / methylmalonate-semialdehyde dehydrogenase: G7082_04755.
- 3-Oxopropanoate => Acetyl-CoA. 3-Oxopropanoate + CoA + NADP+ <=> Acetyl-CoA + CO2 + NADPH + H+ (R00706, EC 1.2.1.18). Catalysed by malonate-semialdehyde dehydrogenase (acetylating) / methylmalonate-semialdehyde dehydrogenase: G7082_04755.
- D-Ribose 5-phosphate <=> 5-Phospho-alpha-D-ribose 1-diphosphate. ATP + D-Ribose 5-phosphate <=> AMP + 5-Phospho-alpha-D-ribose 1-diphosphate (R01049, EC 2.7.6.1). Catalysed by ribose-phosphate pyrophosphokinase: G7082_06755.
- Crotonoyl-CoA => Butanoyl-CoA. Butanoyl-CoA + NAD+ <=> Crotonoyl-CoA + NADH + H+ (R01171, EC 1.3.1.44). Catalysed by enoyl-[acyl-carrier protein] reductase / trans-2-enoyl-CoA reductase (NAD+): G7082_14610.
- 2-Oxoglutarate => Succinyl-CoA. 2-Oxoglutarate + CoA + NAD+ <=> Succinyl-CoA + CO2 + NADH + H+ (R08549, EC 1.2.1.105). Catalysed by dihydrolipoyl dehydrogenase: lpdA.
- alpha-D-Glucose 6-phosphate <=> beta-D-Fructose 6-phosphate (R02740, EC 5.3.1.9). Catalysed by glucose-6-phosphate isomerase: G7082_11850.
- L-Serine => Ammonia + Pyruvate. L-Serine <=> Pyruvate + Ammonia (R00220, EC 4.3.1.17). Catalysed by L-serine dehydratase: sdaAB (G7082_03095), sdaAA (G7082_03100).
- Ammonia => Carbamoyl phosphate. ATP + Ammonia + HCO3- <=> ADP + Carbamoyl phosphate + H2O (R00150, EC 2.7.2.2). Catalysed by carbamate kinase: arcC (G7082_05270), arcC (G7082_14380).
- D-Gluconic acid => 6-Phospho-D-gluconate. ATP + D-Gluconic acid <=> ADP + 6-Phospho-D-gluconate (R01737, EC 2.7.1.12). Catalysed by gluconokinase: G7082_10155.

## Modules complete in this genome
- Formaldehyde assimilation, ribulose monophosphate pathway (M00345)
- Glycolysis, core module involving three-carbon compounds (M00002)
- PRPP biosynthesis, ribose-5P => PRPP (M00005)
- Pentose phosphate pathway, oxidative phase, glucose-6P => ribulose-5P (M00006)
- Glycolysis (Embden-Meyerhof pathway), glucose => pyruvate (M00001)
- Glycine cleavage system (M00621)
- Phosphate acetyltransferase-acetate kinase pathway, acetyl-CoA => acetate (M00579)
- Pentose phosphate pathway, archaea, fructose-6P => ribose-5P (M00580)
- Pyruvate oxidation, pyruvate => acetyl-CoA (M00307)
